AGORA2 Helicobacter pylori Hp H 18: Vitamin B12 metabolism
Organism: Helicobacter pylori Hp H 18
12 reactions and 2 genes.
Reactions are grouped by the subsystem they have in other AGORA2 strains.

- ATP + Cobinamide + H+ ⇌ Adenosyl cobinamide + triphosphate(5-) in the cytoplasm. Cobinamide adenyltransferase (EC 2.5.1.17), no gene assigned.
- Adenosyl cobinamide + ATP → Adenosyl cobinamide phosphate + ADP + H+ in the cytoplasm. Adenosyl cobinamide kinase (EC 2.7.1.156), no gene assigned.
- Adenosyl cobinamide phosphate + GTP + H+ → Adenosine-GDP-cobinamide + Diphosphate in the cytoplasm. Adenosyl cobinamide phosphate guanyltransferase (EC 2.7.1.156), no gene assigned.
- Adenosine-GDP-cobinamide + N1-(alpha-D-ribosyl)-5,6-dimethylbenzimidazole → Adenosylcobalamin + GMP + H+ in the cytoplasm. Adenosylcobalamin 5-phosphate synthase (EC 3.1.3.73), no gene assigned.
- cobalt-precorrin 8 ⇌ Cobyrinate in the cytoplasm. precorrin-8X methylmutase (EC 5.4.1.2), encoded by AYS30_RS07265.
- 2 S-Adenosyl-L-methionine + Coproporphyrinogen III → 2 CO2 + 2 5-Deoxyadenosine + 2 L-methionine + Protoporphyrinogen IX in the cytoplasm. Oxygen Independent coproporphyrinogen-III oxidase (EC 1.3.99.22), encoded by AYS30_RS04220.
- 3 Fumarate + Protoporphyrinogen IX → Protoporphyrin + 3 Succinate in the cytoplasm. protoporphyrinogen oxidase (anaerobic) (EC 1.3.3.4), no gene assigned.
- H+ + Precorrin 8 → Hydrogenobyrinate in the cytoplasm. precorrin-8X methylmutase (EC 5.4.1.2), encoded by AYS30_RS07265.
- N1-(5-Phospho-alpha-D-ribosyl)-5,6-dimethylbenzimidazole + H2O → phosphate + N1-(alpha-D-ribosyl)-5,6-dimethylbenzimidazole in the cytoplasm. alpha-ribazole 5-phosphate phosphatase (EC 3.1.3.-), no gene assigned.
- 2 S-Adenosyl-L-methionine + Uroporphyrinogen III → 2 S-Adenosyl-L-homocysteine + dihydrosirohydrochlorin + H+ in the cytoplasm. uroporphyrinogen methyltransferase (EC 2.1.1.107), no gene assigned.
- dihydrosirohydrochlorin + NAD+ → H+ + NADH + sirohydrochlorin in the cytoplasm. sirohydrochlorin dehydrogenase (NAD) (EC 1.3.1.76, 2.1.1.107), no gene assigned.
- Fe2+ + sirohydrochlorin → 3 H+ + Siroheme in the cytoplasm. sirohydrochlorin ferrochelatase (EC 2.1.1.107, 1.3.1.76, 4.99.1.4), no gene assigned.